GCA_900447045.1 (dienerlab/2026_strain_course): CDP-6-deoxy-D-gulose biosynthesis
Organism: an organism or community that the file does not name
5 reactions and 2 genes.

1. alpha-D-Glucose 1-phosphate 1,6-phosphomutase (rxn00704_c0), EC 5.4.2.2
   Glucose-1-phosphate <-> D-glucose-6-phosphate  (cytosol)
   Genes: UAWH01000014_1_1266

2. D-Ribose 1,5-phosphomutase (rxn00778_c0), EC 5.4.2.2
   Ribose 1-phosphate <-> ribose-5-phosphate  (cytosol)
   Genes: UAWH01000014_1_1266 or UAWH01000018_1_122

3. alpha-D-Hexose 1-phosphate 1,6-phosphomutase (rxn02379_c0), EC 5.4.2.2
   alpha-D-Hexose 1-phosphate <-> alpha-D-Hexose 6-phosphate  (cytosol)
   Genes: UAWH01000014_1_1266

4. alpha-D-glucose 1,6-phosphomutase (rxn12204_c0), EC 5.4.2.2
   Glucose-1-phosphate <-> beta-D-Glucose 6-phosphate  (cytosol)
   Genes: UAWH01000014_1_1266

5. D-Ribose 1,5-phosphomutase (rxn15115_c0), EC 5.4.2.2
   Ribose 1-phosphate <-> alpha-D-Ribose 5-phosphate  (cytosol)
   Genes: UAWH01000014_1_1266 or UAWH01000018_1_122